Path2Models BMID000000140394: Fatty acid degradation
Organism: Heliobacterium modesticaldum (strain ATCC 51547 / Ice1)
19 reactions and 16 genes.
The model assigns no subsystems; reactions are grouped by the KEGG pathway of their KEGG reaction, so a group may be only a fragment of its pathway. Arrows are two-way because the pipeline did not curate directions.

1. (S)-3-Hydroxybutanoyl-CoA:NAD+ oxidoreductase (MNXR2899_i), EC 1.1.1.157, 1.1.1.211, 1.1.1.35
   H(+) + NADH(2-) + acetoacetyl-CoA(4-) <=> (S)-3-hydroxybutanoyl-CoA(4-) + NAD(+)  (intracellular)
   Genes: HM1_0073 or HM1_0895

2. (S)-3-Hydroxybutanoyl-CoA hydro-lyase (MNXR1863_i), EC 4.2.1.-, 4.2.1.116, 4.2.1.17, 4.2.1.55
   H2O + crotonoyl-CoA(4-) <=> (S)-3-hydroxybutanoyl-CoA(4-)  (intracellular)
   Genes: HM1_0893 or MetaCyc_GI46_1076_MONOMER

3. (S)-hydroxyhexanoyl-CoA:NAD+ oxidoreductase (MNXR2901_i), EC 1.1.1.211, 1.1.1.35
   H(+) + NADH(2-) + 3-oxohexanoyl-CoA <=> (S)-3-hydroxyhexanoyl-CoA + NAD(+)  (intracellular)
   Genes: HM1_0073

4. (S)-hydroxyoctanoyl-CoA:NAD+ oxidoreductase (MNXR2902_i), EC 1.1.1.211, 1.1.1.35
   H(+) + NADH(2-) + 3-oxooctanoyl-CoA <=> (S)-3-hydroxyoctanoyl-CoA + NAD(+)  (intracellular)
   Genes: HM1_0073

5. (S)-hydroxydecanoyl-CoA:NAD+ oxidoreductase (MNXR2903_i), EC 1.1.1.211, 1.1.1.35
   H(+) + NADH(2-) + 3-oxodecanoyl-CoA <=> (S)-3-hydroxydecanoyl-CoA + NAD(+)  (intracellular)
   Genes: HM1_0073

6. (S)-3-hydroxydodecanoyl-CoA:NAD+ oxidoreductase (MNXR2904_i), EC 1.1.1.211, 1.1.1.35
   H(+) + NADH(2-) + 3-oxolauroyl-CoA <=> (S)-3-hydroxylauroyl-CoA + NAD(+)  (intracellular)
   Genes: HM1_0073

7. primary_alcohol:NAD+ oxidoreductase (MNXR5765_i), EC 1.1.1.1, 1.1.1.71
   H(+) + NADH(2-) + aldehyde <=> NAD(+) + a primary alcohol  (intracellular)
   Genes: HM1_2632 or MetaCyc_GI46_2647_MONOMER or MetaCyc_GI46_2654_MONOMER

8. (S)-3-Hydroxytetradecanoyl-CoA:NAD+ oxidoreductase (MNXR2905_i), EC 1.1.1.211, 1.1.1.35
   H(+) + NADH(2-) + 3-oxotetradecanoyl-CoA <=> (S)-3-hydroxytetradecanoyl-CoA + NAD(+)  (intracellular)
   Genes: HM1_0073

9. (S)-3-Hydroxyhexadecanoyl-CoA:NAD+ oxidoreductase (MNXR2906_i), EC 1.1.1.211, 1.1.1.35
   H(+) + NADH(2-) + 3-oxopalmitoyl-CoA(4-) <=> NAD(+) + (S)-3-hydroxypalmitoyl-CoA  (intracellular)
   Genes: HM1_0073

10. Long-chain-fatty-acid:[acyl-carrier-protein] ligase (AMP-forming) (MNXR59248_i), EC 6.2.1.20
   ATP + oleate + holo-[acyl-carrier protein] <=> diphosphate(3-) + AMP + acyl-[acyl-carrier protein]  (intracellular)
   Genes: HM1_2787 or MetaCyc_GI46_2802_MONOMER

11. Palmitate:CoA ligase (AMP-forming) (MNXR2003_i), EC 6.2.1.12, 6.2.1.3
   diphosphate(3-) + AMP + palmitoyl-CoA <=> palmitate + CoA + ATP  (intracellular)
   Genes: HM1_0075 or HM1_0197 or MetaCyc_GI46_75_MONOMER or MetaCyc_GI46_586_MONOMER

12. butanoyl-CoA:acetyl-CoA C-butanoyltransferase (MNXR343_i), EC 2.3.1.155, 2.3.1.16, 2.3.1.9
   CoA + 3-oxohexanoyl-CoA <=> acetyl-CoA(4-) + butanoyl-CoA  (intracellular)
   Genes: HM1_0896 or HM1_0072

13. Hexanoyl-CoA:acetyl-CoA C-acyltransferase (MNXR344_i), EC 2.3.1.155, 2.3.1.16, 2.3.1.9
   CoA + 3-oxooctanoyl-CoA <=> acetyl-CoA(4-) + hexanoyl-CoA  (intracellular)
   Genes: HM1_0072

14. Octanoyl-CoA:acetyl-CoA C-acyltransferase (MNXR345_i), EC 2.3.1.155, 2.3.1.16, 2.3.1.9
   CoA + 3-oxodecanoyl-CoA <=> acetyl-CoA(4-) + octanoyl-CoA(4-)  (intracellular)
   Genes: HM1_0072

15. Decanoyl-CoA:acetyl-CoA C-acyltransferase (MNXR346_i), EC 2.3.1.155, 2.3.1.16, 2.3.1.9
   CoA + 3-oxolauroyl-CoA <=> acetyl-CoA(4-) + decanoyl-CoA  (intracellular)
   Genes: HM1_0072

16. Lauroyl-CoA:acetyl-CoA C-acyltransferase (MNXR347_i), EC 2.3.1.155, 2.3.1.16, 2.3.1.9
   CoA + 3-oxotetradecanoyl-CoA <=> acetyl-CoA(4-) + lauroyl-CoA(4-)  (intracellular)
   Genes: HM1_0072

17. myristoyl-CoA:acetylCoA C-myristoyltransferase (MNXR348_i), EC 2.3.1.155, 2.3.1.16, 2.3.1.9
   CoA + 3-oxopalmitoyl-CoA(4-) <=> acetyl-CoA(4-) + myristoyl-CoA(4-)  (intracellular)
   Genes: HM1_0072

18. Acetyl-CoA:acetyl-CoA C-acetyltransferase (MNXR341_i), EC 2.3.1.16, 2.3.1.9
   CoA + acetoacetyl-CoA(4-) <=> 2 acetyl-CoA(4-)  (intracellular)
   Genes: HM1_0896

19. aldehyde:acceptor oxidoreductase (MNXR56228_i), EC 1.2.99.3, 1.2.99.6, 1.2.99.7
   H2O + aldehyde + an oxidized electron acceptor <=> H(+) + AH2 + fatty acid anion  (intracellular)
   Genes: MetaCyc_GI46_2656_MONOMER

Genes: HM1_0073, HM1_0895, HM1_2787, MetaCyc_GI46_2802_MONOMER, HM1_0896, HM1_0072, HM1_2632, MetaCyc_GI46_2647_MONOMER, MetaCyc_GI46_2654_MONOMER, HM1_0075, HM1_0197, MetaCyc_GI46_75_MONOMER, MetaCyc_GI46_586_MONOMER, HM1_0893, MetaCyc_GI46_1076_MONOMER, MetaCyc_GI46_2656_MONOMER